Methylglyoxal Metabolism in an organism or community that the file does not name
Subsystem of SRR9205757.asm1 (Gibbons-Lab/2021_microbiome_course_data), a genome-scale metabolic model of an organism or community that the file does not name. It holds 6 reactions and 11 genes.
The model file names no subsystems; reactions are grouped by the subsystem or pathway that their identifiers have in BiGG, VMH, KEGG or MetaCyc, so a group may be only a fragment of its pathway.

1. Methylglyoxal synthase (MGSA), EC 4.2.3.3
   Dihydroxyacetone phosphate → Methylglyoxal + Phosphate  (cytosol)
   Genes: k141_266_175 (can also be spontaneous)

2. Aldose reductase (methylglyoxal) (ALR2), EC 1.1.1.-
   H+ + Methylglyoxal + NADPH → Acetol cytosol + NADP+  (cytosol)
   Genes: k141_110_79 or k141_119_92 or k141_190_60 or k141_190_89 or k141_235_57 or k141_296_60 or k141_350_163

3. D-Lactaldehyde:NAD+ 1-oxidoreductase (LALDO2x), EC 1.1.1.78, 1.1.1.79
   H+ + Methylglyoxal + NADH → D-Lactaldehyde + NAD+  (cytosol)
   Genes: k141_235_57

4. Lacaldehyde reductase (R-propane-1,2-diol forming) (LCARR), EC 1.1.1.77
   H+ + D-Lactaldehyde + NADH ⇌ (R)-Propane-1,2-diol + NAD+  (cytosol)
   Genes: k141_235_57 or k141_288_419

5. Lactoylglutathione lyase (LGTHL), EC 4.4.1.5
   Reduced glutathione + Methylglyoxal → (R)-S-Lactoylglutathione  (cytosol)
   Genes: k141_349_156

6. Hydroxyacylglutathione hydrolase (GLYOX), EC 3.1.2.6
   H2O + (R)-S-Lactoylglutathione → Reduced glutathione + H+ + D-Lactate  (cytosol)
   Genes: k141_344_273